bin.2 (chinnyy/Gapseq_sponge_MAGs): fluoroacetate and fluorothreonine biosynthesis
Organism: an organism or community that the file does not name
11 reactions and 2 genes.

1. Adenosine:phosphate alpha-D-ribosyltransferase, EC 2.4.2.1
   Phosphate + Adenosine <-> Adenine + Ribose 1-phosphate  (cytosol)
   Genes: contig_16_1722479_1721841

2. Deoxyadenosine:orthophosphate ribosyltransferase, EC 2.4.2.1
   Phosphate + Deoxyadenosine <-> Adenine + deoxyribose-1-phosphate  (cytosol)
   Genes: contig_16_1722479_1721841

3. Deoxyguanosine:orthophosphate ribosyltransferase, EC 2.4.2.1
   Phosphate + Deoxyguanosine <-> Guanine + deoxyribose-1-phosphate  (cytosol)
   Genes: contig_16_1722479_1721841 or contig_16_439492_440583

4. guanosine:phosphate alpha-D-ribosyltransferase, EC 2.4.2.1
   Phosphate + Guanosine <-> Ribose 1-phosphate + Guanine  (cytosol)
   Genes: contig_16_1722479_1721841

5. inosine:phosphate alpha-D-ribosyltransferase, EC 2.4.2.1
   Phosphate + Inosine <-> Ribose 1-phosphate + HYXN  (cytosol)
   Genes: contig_16_1722479_1721841

6. Deoxyinosine:orthophosphate ribosyltransferase, EC 2.4.2.1
   Phosphate + Deoxyinosine <-> HYXN + deoxyribose-1-phosphate  (cytosol)
   Genes: contig_16_1722479_1721841 or contig_16_439492_440583

7. deoxyuridine:orthophosphate 2-deoxy-D-ribosyltransferase, EC 2.4.2.1
   Phosphate + Deoxyuridine <-> Uracil + deoxyribose-1-phosphate  (cytosol)
   Genes: contig_16_1722479_1721841 or contig_16_439492_440583

8. purine-nucleoside:phosphate ribosyltransferase, EC 2.4.2.1
   Phosphate + Nebularine <-> Ribose 1-phosphate + Purine  (cytosol)
   Genes: contig_16_1722479_1721841

9. N-Ribosylnicotinamide:orthophosphate ribosyltransferase, EC 2.4.2.1
   Phosphate + N-Ribosylnicotinamide -> H+ + Ribose 1-phosphate + Nicotinamide  (cytosol)
   Genes: contig_16_1722479_1721841

10. Nicotinate D-ribonucleoside:orthophosphate ribosyltransferase, EC 2.4.2.1
   Phosphate + Nicotinate D-ribonucleoside -> H+ + Ribose 1-phosphate + Niacin  (cytosol)
   Genes: contig_16_1722479_1721841

11. Xanthosine:orthophosphate ribosyltransferase, EC 2.4.2.1
   Phosphate + Xanthosine -> Ribose 1-phosphate + XAN  (cytosol)
   Genes: contig_16_1722479_1721841

Genes: contig_16_1722479_1721841, contig_16_439492_440583